Nicotinate and nicotinamide metabolism in Lacticaseibacillus rhamnosus
Subsystem of Lactobacillus rhamnosus strain WQ2 (Tjmoutinho/Lactobacillus), a genome-scale metabolic model of Lacticaseibacillus rhamnosus. It holds 10 reactions and 9 genes.
The model file names no subsystems; reactions are grouped by the subsystem or pathway that their identifiers have in BiGG, VMH, KEGG or MetaCyc, so a group may be only a fragment of its pathway.

- Phosphate + N-Ribosylnicotinamide <=> H+ + Nicotinamide + Ribose 1-phosphate in the cytosol. N-Ribosylnicotinamide:orthophosphate ribosyltransferase (EC 2.4.2.1), encoded by 47715_._249_._peg_._2928.
- H2O + Nicotinamide => NH3 + Niacin in the cytosol. Nicotinamide amidohydrolase (EC 3.5.1.19, 3.5.1.4), encoded by 47715_._249_._peg_._2394.
- Phosphate + Nicotinate D-ribonucleoside <=> H+ + Niacin + Ribose 1-phosphate in the cytosol. Nicotinate D-ribonucleoside:orthophosphate ribosyltransferase (EC 2.4.2.1), encoded by 47715_._249_._peg_._2928.
- PPi + Nicotinate ribonucleotide <=> PRPP + Niacin in the cytosol. Nicotinate D-ribonucleotide:diphosphate phosphoribosyltransferase (EC 2.4.2.11), encoded by 47715_._249_._peg_._1458 or 47715_._249_._peg_._2395.
- H+ + PRPP + Quinolinate => CO2 + PPi + Nicotinate ribonucleotide in the cytosol. Nicotinate-nucleotide:pyrophosphate phosphoribosyltransferase (carboxylating) (EC 2.4.2.19), encoded by 47715_._249_._peg_._629.
- ATP + Nicotinate ribonucleotide <=> PPi + Deamido-NAD in the cytosol. ATP:nicotinamide-nucleotide adenylyltransferase (EC 2.7.7.1, 2.7.7.18), encoded by 47715_._249_._peg_._1326 or 47715_._249_._peg_._1326.
- ATP + NH3 + Deamido-NAD => NAD + PPi + AMP + 2 H+ in the cytosol. deamido-NAD+:ammonia ligase (AMP-forming) (EC 6.3.1.5, 6.3.5.1), encoded by 47715_._249_._peg_._1456.
- ATP + N-Ribosylnicotinamide <=> ADP + H+ + Nicotinamide ribonucleotide in the cytosol. ATP:N-ribosylnicotinamide 5'-phosphotransferase (EC 2.7.1.22), encoded by 47715_._249_._peg_._1197.
- ATP + Nicotinamide ribonucleotide <=> NAD + PPi in the cytosol. ATP:nicotinamide-nucleotide adenylyltransferase (EC 2.7.7.1, 2.7.7.18), encoded by 47715_._249_._peg_._1326.
- ATP + NAD <=> NADP + ADP + H+ in the cytosol. ATP:NAD+ 2'-phosphotransferase (EC 2.7.1.23), encoded by 47715_._249_._peg_._407.